# Cardiolipin Biosynthesis CL(11:0/i-16:0/19:0/i-21:0) (SMP0262622)

Organism: Mus musculus
Category: Metabolite Pathway / Metabolic

## Summary
Cardiolipin (CL) is an important component of the inner mitochondrial membrane where it constitutes about 20% of the total lipid composition. It is essential for the optimal function of numerous enzymes that are involved in mitochondrial energy metabolism (Wikipedia). Cardiolipin biosynthesis occurs mainly in the mitochondria, but there also exists an alternative synthesis route for CDP-diacylglycerol that takes place in the endoplasmic reticulum. This second route may supplement this pathway. All membrane-localized enzymes are coloured dark green in the image. First, dihydroxyacetone phosphate (or glycerone phosphate) from glycolysis is used by the cytosolic enzyme glycerol-3-phosphate dehydrogenase [NAD(+)] to synthesize sn-glycerol 3-phosphate. Second, the mitochondrial outer membrane enzyme glycerol-3-phosphate acyltransferase esterifies an acyl-group to the sn-1 position of sn-glycerol 3-phosphate to form 1-acyl-sn-glycerol 3-phosphate (lysophosphatidic acid or LPA). Third, the enzyme 1-acyl-sn-glycerol-3-phosphate acyltransferase converts LPA into phosphatidic acid (PA or 1,2-diacyl-sn-glycerol 3-phosphate) by esterifying an acyl-group to the sn-2 position of the glycerol backbone. PA is then transferred to the inner mitochondrial membrane to continue cardiolipin synthesis. Fourth, magnesium-dependent phosphatidate cytidylyltransferase catalyzes the conversion of PA into CDP-diacylglycerol. Fifth, CDP-diacylglycerol--glycerol-3-phosphate 3-phosphatidyltransferase synthesizes phosphatidylglycerophosphate (PGP). Sixth, phosphatidylglycerophosphatase and protein-tyrosine phosphatase dephosphorylates PGP to form phosphatidylglycerol (PG). Last, cardiolipin synthase catalyzes the synthesis of cardiolipin by transferring a phosphatidyl group from a second CDP-diacylglycerol to PG. It requires a divalent metal cation cofactor.

## References
PMID 3027100, PMID 3755721, PMID 3015943, PMID 1721057, PMID 16682971, PMID 16141072